One subsystem of model_Lplantarum_diamond_auto (BioSystemsUM/merlinv4_paper), a genome-scale metabolic model of Lactiplantibacillus plantarum WCFS1: 11 reactions and 4 genes.

- 1,2-Dihydronaphthalene-1,2-diol + NADP+ ⇌ H+ + NADPH + Naphthalene-1,2-diol in the inside. 1,2-Dihydronaphthalene-1,2-diol + NADP+ <=> Naphthalene-1,2-diol + NADPH + H+ (EC 1.3.1.20), encoded by lp_1136.
- H+ + NADH + Chloral hydrate ⇌ H2O + NAD+ + Trichloroethanol in the inside. Chloral hydrate + NADH + H+ <=> Trichloroethanol + NAD+ + H2O (EC 1.1.1.1), encoded by lp_1665 or lp_3662 or lp_3054.
- (1R,2S)-Naphthalene 1,2-oxide ⇌ 1-Naphthol in the inside. (1R,2S)-Naphthalene 1,2-oxide <=> 1-Naphthol, no gene assigned.
- (1S,2R)-Naphthalene 1,2-oxide ⇌ 1-Naphthol in the inside. (1S,2R)-Naphthalene 1,2-oxide <=> 1-Naphthol, no gene assigned.
- 1-(Methylnitrosoamino)-4-(3-pyridinyl)-1,4-butanediol ⇌ N-Nitrosomethanamine + 5-(3-Pyridyl)-2-hydroxytetrahydrofuran in the inside. 1-(Methylnitrosoamino)-4-(3-pyridinyl)-1,4-butanediol <=> 5-(3-Pyridyl)-2-hydroxytetrahydrofuran + N-Nitrosomethanamine, no gene assigned.
- 4-Hydroxy-4-(methylnitrosoamino)-1-(3-pyridinyl)-1-butanone ⇌ N-Nitrosomethanamine + 4-Oxo-1-(3-pyridyl)-1-butanone in the inside. 4-Hydroxy-4-(methylnitrosoamino)-1-(3-pyridinyl)-1-butanone <=> 4-Oxo-1-(3-pyridyl)-1-butanone + N-Nitrosomethanamine, no gene assigned.
- 4-[(Hydroxymethyl)nitrosoamino]-1-(3-pyridinyl)-1-butanone ⇌ Formaldehyde + 4-(Nitrosoamino)-1-(3-pyridinyl)-1-butanone in the inside. 4-[(Hydroxymethyl)nitrosoamino]-1-(3-pyridinyl)-1-butanone <=> 4-(Nitrosoamino)-1-(3-pyridinyl)-1-butanone + Formaldehyde, no gene assigned.
- alpha-[3-[(Hydroxymethyl)nitrosoamino]propyl]-3-pyridinemethanol ⇌ alpha-[3-(Nitrosoamino)propyl]-3-pyridinemethanol + Formaldehyde in the inside. alpha-[3-[(Hydroxymethyl)nitrosoamino]propyl]-3-pyridinemethanol <=> alpha-[3-(Nitrosoamino)propyl]-3-pyridinemethanol + Formaldehyde, no gene assigned.
- H+ + NADPH + 4-(N-Nitrosomethylamino)-1-(3-pyridyl)-1-butanone ⇌ NADP+ + 4-(Methylnitrosamino)-1-(3-pyridyl)-1-butanol in the inside. 4-(N-Nitrosomethylamino)-1-(3-pyridyl)-1-butanone + NADPH + H+ <=> 4-(Methylnitrosamino)-1-(3-pyridyl)-1-butanol + NADP+ (EC 1.1.1.184, 1.1.1.146, 1.3.1.20), encoded by lp_1136.
- (1R,2S)-Naphthalene 1,2-oxide ⇌ 2-Naphthol in the inside. (1R,2S)-Naphthalene 1,2-oxide <=> 2-Naphthol, no gene assigned.
- (1S,2R)-Naphthalene 1,2-oxide ⇌ 2-Naphthol in the inside. (1S,2R)-Naphthalene 1,2-oxide <=> 2-Naphthol, no gene assigned.

Genes: lp_1136, lp_1665, lp_3662, lp_3054

Subsystem: Metabolism of xenobiotics by cytochrome P450